Galactose metabolism in an organism or community that the file does not name
Subsystem of Streptococcus_2 (cgj-tang/MAMBO_MCMC_run), a genome-scale metabolic model of an organism or community that the file does not name. It holds 9 reactions and 9 genes.
The model file names no subsystems; reactions are grouped by the subsystem or pathway that their identifiers have in BiGG, VMH, KEGG or MetaCyc, so a group may be only a fragment of its pathway.

reaction | equation | compartment | EC | gene rule | PMID
ATP:D-tagatose-6-phosphate 1-phosphotransferase | ATP + D-Tagatose 6-phosphate <-> ADP + D-Tagatose 1,6-biphosphate | cytosol_0 | 2.7.1.11, 2.7.1.144, 2.7.1.56 | (kb|g.2607.peg.1023) or (unknown gene and ((kb|g.2607.peg.232) or (kb|g.2607.peg.825))) | -
UDPglucose 4-epimerase | UDP-glucose <-> UDP-galactose | cytosol_0 | 5.1.3.2 | (kb|g.2607.peg.22) or (kb|g.2607.peg.551) | -
UDP-D-galactopyranose furanomutase | UDP-galactose <-> UDP-D-galacto-1,4-furanose | cytosol_0 | 5.4.99.9 | kb|g.2607.peg.1730 | -
UTP:alpha-D-hexose-1-phosphate uridylyltransferase | UTP + D-Galactose 1-phosphate <-> PPi + UDP-galactose | cytosol_0 | 2.7.7.10 | kb|g.2607.peg.714 | -
rxn03838 | H2O + Manninotriose -> Galactose + Melibiose | cytosol_0 | 3.2.1.22 | kb|g.2607.peg.375 | -
ATP:D-galactose 1-phosphotransferase | ATP + Galactose <-> ADP + D-Galactose 1-phosphate | cytosol_0 | 2.7.1.6 | kb|g.2607.peg.847 | -
alpha-D-Glucoside glucohydrolase | H2O + Melibiose <-> D-Glucose + Galactose | cytosol_0 | 3.2.1.22 | kb|g.2607.peg.375 | -
a-galactosidase (stachyose) | H2O + Stachyose -> Galactose + Melitose | cytosol_0 | 3.2.1.22 | kb|g.2607.peg.375 | -
Raffinose galactohydrolase | H2O + Melitose -> Sucrose + Galactose | cytosol_0 | 3.2.1.22 | kb|g.2607.peg.375 | -

Genes: kb|g.2607.peg.1730, kb|g.2607.peg.714, kb|g.2607.peg.847, kb|g.2607.peg.1023, kb|g.2607.peg.232, kb|g.2607.peg.825, kb|g.2607.peg.375, kb|g.2607.peg.22, kb|g.2607.peg.551